2-Oxocarboxylic acid metabolism - Oceanihabitans sp. IOP_32
KEGG pathway oci01210
Organism: Oceanihabitans sp. IOP_32 (Prokaryotes > Bacteria > Bacteroidota > Oceanihabitans)
Genes are placed on KEGG's reference pathway by orthology. The organism may not use every step.
Only part of this genome's gene assignments is listed here.
Class: Pathway map

[Valine/isoleucine biosynthesis, pyruvate => valine / 2-oxobutanoate => isoleucine (module M00019, complete in this genome)]
1. Pyruvate => (S)-2-Acetolactate. (S)-2-Acetolactate + CO2 <=> 2 Pyruvate (R00226, EC 2.2.1.6). Catalysed by acetolactate synthase I/II/III large subunit: ilvB (FEZ18_09860); acetolactate synthase I/III small subunit: ilvN (FEZ18_09865).
2. (S)-2-Acetolactate <=> 3-Hydroxy-3-methyl-2-oxobutanoic acid (R05071, EC 1.1.1.86). Catalysed by ketol-acid reductoisomerase: ilvC (FEZ18_09870).
3. 3-Hydroxy-3-methyl-2-oxobutanoic acid => (R)-2,3-Dihydroxy-3-methylbutanoate. (R)-2,3-Dihydroxy-3-methylbutanoate + NADP+ <=> 3-Hydroxy-3-methyl-2-oxobutanoic acid + NADPH + H+ (R04440, EC 1.1.1.86). Catalysed by ketol-acid reductoisomerase: ilvC.
* Alternative to steps 2-3: (S)-2-Acetolactate => (R)-2,3-Dihydroxy-3-methylbutanoate. (R)-2,3-Dihydroxy-3-methylbutanoate + NADP+ <=> (S)-2-Acetolactate + NADPH + H+ (R04439, EC 1.1.1.86). Catalysed by ketol-acid reductoisomerase: ilvC.
4. (R)-2,3-Dihydroxy-3-methylbutanoate => 3-Methyl-2-oxobutanoic acid. (R)-2,3-Dihydroxy-3-methylbutanoate <=> 3-Methyl-2-oxobutanoic acid + H2O (R04441, EC 4.2.1.9). Catalysed by dihydroxy-acid dehydratase: ilvD (FEZ18_09855).
5. 3-Methyl-2-oxobutanoic acid <=> L-Valine. L-Valine + 2-Oxoglutarate <=> 3-Methyl-2-oxobutanoic acid + L-Glutamate (R01214, EC 2.6.1.42). Catalysed by branched-chain amino acid aminotransferase: FEZ18_01995, FEZ18_09355.
6. New starting compound: 2-Oxobutanoate => (S)-2-Aceto-2-hydroxybutanoate. Pyruvate + 2-Oxobutanoate <=> (S)-2-Aceto-2-hydroxybutanoate + CO2 (R08648, EC 2.2.1.6). Catalysed by acetolactate synthase I/II/III large subunit: ilvB; acetolactate synthase I/III small subunit: ilvN.
7. (S)-2-Aceto-2-hydroxybutanoate <=> (R)-3-Hydroxy-3-methyl-2-oxopentanoate (R05069, EC 1.1.1.86). Catalysed by ketol-acid reductoisomerase: ilvC.
8. (R)-3-Hydroxy-3-methyl-2-oxopentanoate => (R)-2,3-Dihydroxy-3-methylpentanoate. (R)-2,3-Dihydroxy-3-methylpentanoate + NADP+ <=> (R)-3-Hydroxy-3-methyl-2-oxopentanoate + NADPH + H+ (R05068, EC 1.1.1.86). Catalysed by ketol-acid reductoisomerase: ilvC.
9. (R)-2,3-Dihydroxy-3-methylpentanoate => (S)-3-Methyl-2-oxopentanoic acid. (R)-2,3-Dihydroxy-3-methylpentanoate <=> (S)-3-Methyl-2-oxopentanoic acid + H2O (R05070, EC 4.2.1.9). Catalysed by dihydroxy-acid dehydratase: ilvD.
10. (S)-3-Methyl-2-oxopentanoic acid <=> L-Isoleucine. L-Isoleucine + 2-Oxoglutarate <=> (S)-3-Methyl-2-oxopentanoic acid + L-Glutamate (R02199, EC 2.6.1.42). Catalysed by branched-chain amino acid aminotransferase: FEZ18_01995, FEZ18_09355.

[Citrate cycle, first carbon oxidation, oxaloacetate => 2-oxoglutarate (module M00010, complete in this genome)]
1. Oxaloacetate + Acetyl-CoA => Citrate. Citrate + CoA <=> Acetyl-CoA + H2O + Oxaloacetate (R00351, EC 2.3.3.1). Catalysed by citrate synthase: FEZ18_02960.
2. Citrate => Isocitrate. Citrate <=> cis-Aconitate + H2O (R01325, EC 4.2.1.3). Catalysed by aconitate hydratase: FEZ18_09630. Then: Isocitrate <=> cis-Aconitate + H2O (R01900, EC 4.2.1.3). Catalysed by aconitate hydratase: FEZ18_09630. Alternatively: Citrate <=> Isocitrate (R01324, EC 4.2.1.3). Catalysed by aconitate hydratase: FEZ18_09630.
3. Isocitrate => 2-Oxoglutarate. Isocitrate + NADP+ <=> Oxalosuccinate + NADPH + H+ (R01899, EC 1.1.1.42). Catalysed by isocitrate dehydrogenase: FEZ18_01615. Then: Oxalosuccinate <=> 2-Oxoglutarate + CO2 (R00268, EC 1.1.1.42). Catalysed by isocitrate dehydrogenase: FEZ18_01615. Alternatively: Isocitrate + NADP+ <=> 2-Oxoglutarate + CO2 + NADPH + H+ (R00267, EC 1.1.1.42). Catalysed by isocitrate dehydrogenase: FEZ18_01615.

[Leucine biosynthesis, 2-oxoisovalerate => 2-oxoisocaproate (module M00432, complete in this genome)]
1. 3-Methyl-2-oxobutanoic acid + Acetyl-CoA => alpha-Isopropylmalate. alpha-Isopropylmalate + CoA <=> Acetyl-CoA + 3-Methyl-2-oxobutanoic acid + H2O (R01213, EC 2.3.3.13). Catalysed by 2-isopropylmalate synthase: FEZ18_09960.
2. alpha-Isopropylmalate => (2R,3S)-3-Isopropylmalate. alpha-Isopropylmalate <=> 2-Isopropylmaleate + H2O (R03968, EC 4.2.1.33). Catalysed by 3-isopropylmalate/(R)-2-methylmalate dehydratase large subunit: leuC (FEZ18_13995); 3-isopropylmalate/(R)-2-methylmalate dehydratase small subunit: leuD (FEZ18_14000). Then: (2R,3S)-3-Isopropylmalate <=> 2-Isopropylmaleate + H2O (R04001, EC 4.2.1.33). Catalysed by 3-isopropylmalate/(R)-2-methylmalate dehydratase large subunit: leuC; 3-isopropylmalate/(R)-2-methylmalate dehydratase small subunit: leuD.
3. (2R,3S)-3-Isopropylmalate => 4-Methyl-2-oxopentanoate. (2R,3S)-3-Isopropylmalate + NAD+ <=> (2S)-2-Isopropyl-3-oxosuccinate + NADH + H+ (R04426, EC 1.1.1.85). Catalysed by 3-isopropylmalate dehydrogenase: leuB (FEZ18_09955), leuB (FEZ18_14005). Then: 4-Methyl-2-oxopentanoate + CO2 <=> (2S)-2-Isopropyl-3-oxosuccinate (R01652). Non-enzymatic.

[Ornithine biosynthesis, glutamate => ornithine (module M00028, partly present)]
1. L-Glutamate => N-Acetyl-L-glutamate. Reaction R00259.
2. N-Acetyl-L-glutamate => N-Acetyl-L-glutamate 5-phosphate. ATP + N-Acetyl-L-glutamate <=> ADP + N-Acetyl-L-glutamate 5-phosphate (R02649, EC 2.7.2.8). Catalysed by acetylglutamate kinase: argB (FEZ18_09915).
3. N-Acetyl-L-glutamate 5-phosphate => N-Acetyl-L-glutamate 5-semialdehyde. N-Acetyl-L-glutamate 5-semialdehyde + Orthophosphate + NADP+ <=> N-Acetyl-L-glutamate 5-phosphate + NADPH + H+ (R03443, EC 1.2.1.38). Catalysed by N-acetyl-gamma-glutamyl-phosphate reductase: FEZ18_09895.
4. N-Acetyl-L-glutamate 5-semialdehyde => N-Acetylornithine. N-Acetylornithine + 2-Oxoglutarate <=> N-Acetyl-L-glutamate 5-semialdehyde + L-Glutamate (R02283, EC 2.6.1.11). Catalysed by acetylornithine/N-succinyldiaminopimelate aminotransferase: FEZ18_02360, FEZ18_09905.
5. N-Acetylornithine => L-Ornithine. N-Acetylornithine + H2O <=> Acetate + L-Ornithine (R00669, EC 3.5.1.16). Catalysed by acetylornithine deacetylase: FEZ18_09920.

[Isoleucine biosynthesis, pyruvate => 2-oxobutanoate (module M00535, partly present)]
1. Pyruvate => (R)-2-Methylmalate. Reaction R07399.
2. (R)-2-Methylmalate => 2-Methylmaleate. (R)-2-Methylmalate <=> 2-Methylmaleate + H2O (R03896, EC 4.2.1.35). Catalysed by 3-isopropylmalate/(R)-2-methylmalate dehydratase large subunit: leuC; 3-isopropylmalate/(R)-2-methylmalate dehydratase small subunit: leuD.
3. 2-Methylmaleate => D-erythro-3-Methylmalate. 2-Methylmaleate + H2O <=> D-erythro-3-Methylmalate (R03898, EC 4.2.1.35). Catalysed by 3-isopropylmalate/(R)-2-methylmalate dehydratase large subunit: leuC; 3-isopropylmalate/(R)-2-methylmalate dehydratase small subunit: leuD.
4. D-erythro-3-Methylmalate => 2-Oxobutanoate. 2-Oxobutanoate + CO2 + NADH + H+ <=> D-erythro-3-Methylmalate + NAD+ (R00994, EC 1.1.1.85). Catalysed by 3-isopropylmalate dehydrogenase: leuB.

[Further reactions]
* L-Aspartate => 4-Phospho-L-aspartate. ATP + L-Aspartate <=> ADP + 4-Phospho-L-aspartate (R00480, EC 2.7.2.4). Catalysed by aspartate kinase: FEZ18_05565, FEZ18_07915.
* 4-Phospho-L-aspartate => L-Aspartate 4-semialdehyde. L-Aspartate 4-semialdehyde + Orthophosphate + NADP+ <=> 4-Phospho-L-aspartate + NADPH + H+ (R02291, EC 1.2.1.11). Catalysed by aspartate-semialdehyde dehydrogenase: FEZ18_07020.
* Links 2-Oxoglutarate + L-Phenylalanine and L-Glutamate + Phenylpyruvate. L-Phenylalanine + 2-Oxoglutarate <=> Phenylpyruvate + L-Glutamate (R00694, EC 2.6.1.1). Catalysed by aspartate aminotransferase: FEZ18_11670, FEZ18_12430.
* Links 2-Oxoglutarate + L-Tyrosine and L-Glutamate + 3-(4-Hydroxyphenyl)pyruvate. L-Tyrosine + 2-Oxoglutarate <=> 3-(4-Hydroxyphenyl)pyruvate + L-Glutamate (R00734, EC 2.6.1.1). Catalysed by aspartate aminotransferase: FEZ18_11670, FEZ18_12430.
* 2-Oxoglutarate => Succinyl-CoA. 2-Oxoglutarate + CoA + NAD+ <=> Succinyl-CoA + CO2 + NADH + H+ (R08549, EC 1.2.1.105). Catalysed by 2-oxoglutarate dehydrogenase E1 component: FEZ18_05520; dihydrolipoyl dehydrogenase: lpdA (FEZ18_11820), lpdA (FEZ18_12070); 2-oxoglutarate dehydrogenase E2 component (dihydrolipoamide succinyltransferase): odhB (FEZ18_05525), FEZ18_10675.
* 2-Oxoadipate => Glutaryl-CoA. 2-Oxoadipate + CoA + NAD+ <=> Glutaryl-CoA + CO2 + NADH + H+ (R01933, EC 1.2.1.-). Catalysed by dihydrolipoyl dehydrogenase: lpdA; 2-oxoglutarate dehydrogenase E2 component (dihydrolipoamide succinyltransferase): odhB, FEZ18_10675.
* Pyruvate => Acetyl-CoA. Pyruvate + CoA + NAD+ <=> Acetyl-CoA + CO2 + NADH + H+ (R00209, EC 1.2.1.104). Catalysed by pyruvate dehydrogenase E1 component subunit alpha: pdhA (FEZ18_08850); pyruvate dehydrogenase E1 component subunit beta: FEZ18_09805; dihydrolipoyl dehydrogenase: lpdA; pyruvate dehydrogenase E2 component (dihydrolipoyllysine-residue acetyltransferase): FEZ18_08845.
* 3-Methyl-2-oxobutanoic acid => 2-Methylpropanoyl-CoA. 3-Methyl-2-oxobutanoic acid + CoA + NAD+ <=> 2-Methylpropanoyl-CoA + CO2 + NADH + H+ (R01210, EC 1.2.1.25). Catalysed by dihydrolipoyl dehydrogenase: lpdA; 2-oxoisovalerate dehydrogenase E1 component: FEZ18_01225.
* 2-Oxobutanoate <=> (S)-2-Aminobutanoate. (S)-2-Aminobutanoate + 2-Oxoglutarate <=> 2-Oxobutanoate + L-Glutamate (R10991, EC 2.6.1.42). Catalysed by branched-chain amino acid aminotransferase: FEZ18_01995, FEZ18_09355.
* (S)-3-Methyl-2-oxopentanoic acid => (S)-2-Methylbutanoyl-CoA. (S)-3-Methyl-2-oxopentanoic acid + CoA + NAD+ <=> (S)-2-Methylbutanoyl-CoA + CO2 + NADH + H+ (R03171, EC 1.2.1.25). Catalysed by dihydrolipoyl dehydrogenase: lpdA; 2-oxoisovalerate dehydrogenase E1 component: FEZ18_01225.
* Oxaloacetate <=> L-Aspartate. L-Aspartate + 2-Oxoglutarate <=> Oxaloacetate + L-Glutamate (R00355, EC 2.6.1.1). Catalysed by aspartate aminotransferase: FEZ18_11670, FEZ18_12430.
* alpha-Isopropylmalate => (2R,3S)-3-Isopropylmalate. (2R,3S)-3-Isopropylmalate <=> alpha-Isopropylmalate (R10170, EC 4.2.1.33). Catalysed by 3-isopropylmalate/(R)-2-methylmalate dehydratase large subunit: leuC; 3-isopropylmalate/(R)-2-methylmalate dehydratase small subunit: leuD.
* (2R,3S)-3-Isopropylmalate => 4-Methyl-2-oxopentanoate. (2R,3S)-3-Isopropylmalate + NAD+ <=> 4-Methyl-2-oxopentanoate + CO2 + NADH + H+ (R10052, EC 1.1.1.85). Catalysed by 3-isopropylmalate dehydrogenase: leuB.
* 4-Methyl-2-oxopentanoate <=> L-Leucine. L-Leucine + 2-Oxoglutarate <=> 4-Methyl-2-oxopentanoate + L-Glutamate (R01090, EC 2.6.1.42). Catalysed by branched-chain amino acid aminotransferase: FEZ18_01995, FEZ18_09355.
* 4-Methyl-2-oxopentanoate => 3-Methylbutanoyl-CoA. 4-Methyl-2-oxopentanoate + CoA + NAD+ <=> 3-Methylbutanoyl-CoA + CO2 + NADH + H+ (R01651, EC 1.2.1.25). Catalysed by dihydrolipoyl dehydrogenase: lpdA; 2-oxoisovalerate dehydrogenase E1 component: FEZ18_01225.
* 2-(2'-Methylthio)ethylmalic acid <=> 3-(2'-Methylthio)ethylmalic acid (R08620, EC 4.2.1.170). Catalysed by 3-isopropylmalate/(R)-2-methylmalate dehydratase large subunit: leuC.
* Links 2-Oxo-5-methylthiopentanoic acid and Homomethionine. 2-Oxo-5-methylthiopentanoic acid + L-Amino acid <=> Homomethionine + 2-Oxo acid (R08622, EC 2.6.1.-). Catalysed by branched-chain amino acid aminotransferase: FEZ18_01995, FEZ18_09355.
* 2-(3'-Methylthio)propylmalic acid <=> 3-(3'-Methylthio)propylmalic acid (R08624, EC 4.2.1.170). Catalysed by 3-isopropylmalate/(R)-2-methylmalate dehydratase large subunit: leuC.
* Links 2-Oxo-6-methylthiohexanoic acid and Dihomomethionine. 2-Oxo-6-methylthiohexanoic acid + L-Amino acid <=> Dihomomethionine + 2-Oxo acid (R08626, EC 2.6.1.-). Catalysed by branched-chain amino acid aminotransferase: FEZ18_01995, FEZ18_09355.
* 2-(4'-Methylthio)butylmalic acid <=> 3-(4'-Methylthio)butylmalic acid (R08628, EC 4.2.1.170). Catalysed by 3-isopropylmalate/(R)-2-methylmalate dehydratase large subunit: leuC.
* 2-(5'-Methylthio)pentylmalic acid <=> 3-(5'-Methylthio)pentylmalic acid (R08634, EC 4.2.1.170). Catalysed by 3-isopropylmalate/(R)-2-methylmalate dehydratase large subunit: leuC.
* 2-(6'-Methylthio)hexylmalic acid <=> 3-(6'-Methylthio)hexylmalic acid (R08641, EC 4.2.1.170). Catalysed by 3-isopropylmalate/(R)-2-methylmalate dehydratase large subunit: leuC.
* 2-(7'-Methylthio)heptylmalic acid <=> 3-(7'-Methylthio)heptylmalic acid (R08645, EC 4.2.1.170). Catalysed by 3-isopropylmalate/(R)-2-methylmalate dehydratase large subunit: leuC.

[Modules complete in this genome]
* Valine/isoleucine biosynthesis, pyruvate => valine / 2-oxobutanoate => isoleucine (M00019)
* Citrate cycle, first carbon oxidation, oxaloacetate => 2-oxoglutarate (M00010)
* Leucine biosynthesis, 2-oxoisovalerate => 2-oxoisocaproate (M00432)
* Pyruvate oxidation, pyruvate => acetyl-CoA (M00307)
